MCF7model_modified (SysBioChalmers/EnzymeConstrained_humanModels): Cholesterol biosynthesis 1 (Bloch pathway)
Organism: Homo sapiens
27 reactions and 18 genes.

1. HMR_1440, EC 1.1.1.34
   2 H+ + HMG-CoA + 2 NADPH -> (R)-mevalonate + CoA + 2 NADP+  (cytosol)
   Genes: HMGCR

2. HMR_1445, EC 2.7.1.36
   (R)-mevalonate + ATP -> (R)-5-phosphomevalonate + ADP  (cytosol)
   Genes: MVK

3. HMR_1448, EC 2.7.4.2
   (R)-5-diphosphomevalonate + ADP <-> (R)-5-phosphomevalonate + ATP  (cytosol)
   Genes: PMVK

4. HMR_1454, EC 5.3.3.2
   isopentenyl-pPP -> dimethylallyl-PP  (cytosol)
   Genes: IDI1

5. Farnesyl-Diphosphate:Farnesyl-Diphosphate Farnesyltransferase (HMR_1465), EC 2.5.1.21
   PPi + presqualene-PP <-> 2 farnesyl-PP  (cytosol)
   Genes: FDFT1

6. Presqualene-Diphosphate Diphosphate-Lyase (Reducing, Squalene-Forming) (HMR_1467), EC 2.5.1.21
   H+ + NADPH + presqualene-PP -> NADP+ + PPi + squalene  (cytosol)
   Genes: FDFT1

7. HMR_1470, EC 1.14.13.132
   H+ + NADPH + O2 + squalene -> H2O + NADP+ + squalene 2,3-oxide  (cytosol)
   Genes: SQLE

8. HMR_1473, EC 5.4.99.7
   squalene 2,3-oxide -> lanosterol  (cytosol)
   Genes: LSS

9. Sterol 14Alpha-Demethylase (HMR_1477), EC 1.14.13.70
   H+ + lanosterol + NADPH + O2 -> 4,4-dimethyl-14alpha-hydroxymethyl-5alpha-cholesta-8,24-dien-3beta-ol + H2O + NADP+  (cytosol)
   Genes: CYP51A1

10. Sterol 14Alpha-Demethylase (HMR_1478), EC 1.14.13.70
   4,4-dimethyl-14alpha-hydroxymethyl-5alpha-cholesta-8,24-dien-3beta-ol + H+ + NADPH + O2 -> 4,4-dimethyl-14alpha-formyl-5alpha-cholesta-8,24-dien-3beta-ol + 2 H2O + NADP+  (cytosol)
   Genes: CYP51A1

11. Sterol 14Alpha-Demethylase (HMR_1479), EC 1.14.13.70
   4,4-dimethyl-14alpha-formyl-5alpha-cholesta-8,24-dien-3beta-ol + H+ + NADPH + O2 -> 4,4-dimethyl-5alpha-cholesta-8,14,24-trien-3beta-ol + formate + H2O + NADP+  (cytosol)
   Genes: CYP51A1

12. HMR_1484, EC 1.3.1.70
   4,4-dimethyl-5alpha-cholesta-8,14,24-trien-3beta-ol + H+ + NADPH -> 14-demethyllanosterol + NADP+  (cytosol)
   Genes: LBR or TM7SF2

13. Methylsterol Monooxygenase (HMR_1490), EC 1.14.13.72
   14-demethyllanosterol + H+ + NADPH + O2 -> 4alpha-hydroxymethyl-4beta-methyl-5alpha-cholesta-8,24-dien-3beta-ol + H2O + NADP+  (cytosol)
   Genes: MSMO1 or FAXDC2

14. Methylsterol Monooxygenase (HMR_1493), EC 1.14.13.72
   4alpha-hydroxymethyl-4beta-methyl-5alpha-cholesta-8,24-dien-3beta-ol + H+ + NADPH + O2 -> 4alpha-formyl-4beta-methyl-5alpha-cholesta-8,24-dien-3beta-ol + 2 H2O + NADP+  (cytosol)
   Genes: MSMO1 or FAXDC2

15. Methylsterol Monooxygenase (HMR_1494), EC 1.14.13.72
   4alpha-formyl-4beta-methyl-5alpha-cholesta-8,24-dien-3beta-ol + H+ + NADPH + O2 -> 4alpha-carboxy-4beta-methyl-5alpha-cholesta-8,24-dien-3beta-ol + H2O + NADP+  (cytosol)
   Genes: MSMO1 or FAXDC2

16. 3Beta-Hydroxysteroid-4Alpha-Carboxylate 3-Dehydrogenase (Decarboxylating) (HMR_1495), EC 1.1.1.170
   4alpha-carboxy-4beta-methyl-5alpha-cholesta-8,24-dien-3beta-ol + NADP+ -> 3-keto-4-methylzymosterol + CO2 + H+ + NADPH  (cytosol)
   Genes: NSDHL

17. 3Beta-Hydroxysteroid 3-Dehydrogenase (HMR_1500), EC 1.1.1.270
   3-keto-4-methylzymosterol + 3 H+ + NADP+ <-> 4alpha-methylzymosterol + NADPH  (cytosol)
   Genes: HSD17B7

18. Methylsterol Monooxygenase (HMR_1502), EC 1.14.13.72
   4alpha-methylzymosterol + H+ + NADPH + O2 -> 4alpha-hydroxymethyl-5alpha-cholesta-8,24-dien-3beta-ol + H2O + NADP+  (cytosol)
   Genes: MSMO1 or FAXDC2

19. Methylsterol Monooxygenase (HMR_1503), EC 1.14.13.72
   4alpha-hydroxymethyl-5alpha-cholesta-8,24-dien-3beta-ol + H+ + NADPH + O2 -> 4alpha-formyl-5alpha-cholesta-8,24-dien-3beta-ol + 2 H2O + NADP+  (cytosol)
   Genes: MSMO1 or FAXDC2

20. Methylsterol Monooxygenase (HMR_1504), EC 1.14.13.72
   4alpha-formyl-5alpha-cholesta-8,24-dien-3beta-ol + H+ + NADPH + O2 -> 4alpha-carboxy-5alpha-cholesta-8,24-dien-3beta-ol + H2O + NADP+  (cytosol)
   Genes: MSMO1 or FAXDC2

21. 3Beta-Hydroxysteroid-4Alpha-Carboxylate 3-Dehydrogenase (Decarboxylating) (HMR_1505), EC 1.1.1.170
   4alpha-carboxy-5alpha-cholesta-8,24-dien-3beta-ol + NADP+ -> 5alpha-cholesta-8,24-dien-3-one + CO2 + H+ + NADPH  (cytosol)
   Genes: NSDHL

22. 3Beta-Hydroxysteroid 3-Dehydrogenase (HMR_1509), EC 1.1.1.270
   5alpha-cholesta-8,24-dien-3-one + H+ + NADPH -> NADP+ + zymosterol  (cytosol)
   Genes: HSD17B7

23. HMR_1512, EC 5.3.3.5
   zymosterol -> 5alpha-cholesta-7,24-dien-3beta-ol  (cytosol)
   Genes: EBP

24. HMR 1516 (HMR_1516), EC 1.14.21.6
   5alpha-cholesta-7,24-dien-3beta-ol + H+ + NADPH + O2 -> 7-dehydrodesmosterol + 2 H2O + NADP+  (cytosol)
   Genes: SC5D

25. HMR_1519, EC 1.3.1.21
   7-dehydrodesmosterol + H+ + NADPH -> desmosterol + NADP+  (cytosol)
   Genes: DHCR7

26. HMR_1526, EC 1.3.1.72
   desmosterol + H+ + NADPH -> cholesterol + NADP+  (cytosol)
   Genes: DHCR24

27. HMR_1496, EC 1.1.1.170
   4alpha-carboxy-4beta-methyl-5alpha-cholesta-8,24-dien-3beta-ol + NAD+ -> 3-keto-4-methylzymosterol + CO2 + H+ + NADH  (cytosol)
   Genes: NSDHL

Genes: HMGCR, MVK, PMVK, IDI1, FDFT1, SQLE, LSS, CYP51A1, LBR, TM7SF2, MSMO1, FAXDC2, NSDHL, HSD17B7, EBP, SC5D, DHCR7, DHCR24